Citric acid cycle in Staphylococcus aureus subsp aureus CIG1605
Subsystem of AGORA2 Staphylococcus aureus subsp aureus CIG1605, a genome-scale metabolic model of Staphylococcus aureus subsp aureus CIG1605, version 2.01. It holds 22 reactions and 23 genes.

- Citrate ⇌ cis-Aconitate + Water in the cytosol. aconitase (half-reaction A, Citrate hydro-lyase) (EC 4.2.1.3), encoded by unknown gene and DH35_RS14515.
- cis-Aconitate + Water ⇌ Isocitrate in the cytosol. aconitase (half-reaction B, Isocitrate hydro-lyase) (EC 4.2.1.3), encoded by DH35_RS14515 and unknown gene.
- Isocitrate + Nicotinamide adenine dinucleotide → 2-Oxoglutarate + Carbon dioxide + Nicotinamide adenine dinucleotide - reduced in the cytosol. isocitrate dehydrogenase NAD irreversible, no gene assigned.
- Carbon dioxide + Reduced ferredoxin + Succinyl-CoA ⇌ 2-Oxoglutarate + Coenzyme A + Oxidized ferredoxin + proton in the cytosol. 2-oxoglutarate synthase (rev) (EC 1.2.7.3), encoded by DH35_RS14065 or DH35_RS14070.
- 2-Oxoglutarate + proton + Thiamine diphosphate → 3-Carboxy-1-hydroxypropyl-ThPP + Carbon dioxide in the cytosol. 2-oxoglutarate dehydrogenase (EC 1.2.4.2), encoded by 931438.3.2131_12.peg or 931438.3.2132_11.peg.
- 3-Carboxy-1-hydroxypropyl-ThPP + lipoamide ⇌ S-Succinyldihydrolipoamide + Thiamine diphosphate in the cytosol. 3-Carboxy-1-hydroxypropyl-ThPP:lipoamide (EC 1.2.4.2), encoded by 931438.3.2131_12.peg or 931438.3.2132_11.peg.
- Isocitrate + Nicotinamide adenine dinucleotide phosphate → 2-Oxoglutarate + Carbon dioxide + Nicotinamide adenine dinucleotide phosphate - reduced in the cytosol. Isocitrate Dehydrogenase (NADP) (EC 1.1.1.42), encoded by 931438.3.2479_7.peg.
- Citrate + Coenzyme A + proton ⇌ Acetyl-CoA + Water + Oxaloacetate in the cytosol. Oxaloacetate synthase, reversible (EC 2.3.3.1, 2.3.3.3, 4.1.3.7), encoded by 931438.3.2480.peg.
- L-malate + Nicotinamide adenine dinucleotide ⇌ proton + Nicotinamide adenine dinucleotide - reduced + Oxaloacetate in the cytosol. Malate Dehydrogenase (EC 1.1.1.299, 1.1.1.37), encoded by 931438.3.428_38.peg or 931438.3.777_38.peg.
- ATP + Oxaloacetate → ADP + Carbon dioxide + Phosphoenolpyruvate in the cytosol. phosphoenolpyruvate carboxykinase (EC 4.1.1.49), encoded by 931438.3.2575_20.peg.
- Flavin adenine dinucleotide reduced + Ubiquinone-8 ⇌ Flavin adenine dinucleotide oxidized + Ubiquinol-8 in the cytosol. succinate dehyrdogenase (EC 1.3.99.1), encoded by (DH35_RS13375 and DH35_RS13370) or DH35_RS13365.
- Fumarate + Ubiquinol-8 → Ubiquinone-8 + Succinate in the cytosol. fumarate reductase (EC 1.3.99.1), no gene assigned.
- Flavin adenine dinucleotide oxidized + Succinate ⇌ Flavin adenine dinucleotide reduced + Fumarate in the cytosol. succinate dehydrogenase (EC 1.3.5.2), encoded by DH35_RS13370 and DH35_RS13375 and DH35_RS13365.
- Fumarate + Water ⇌ L-malate in the cytosol. Fumarase (EC 4.2.1.2), encoded by 931438.3.2643_36.peg.
- Flavin adenine dinucleotide oxidized + L-malate → Flavin adenine dinucleotide reduced + Oxaloacetate in the cytosol. (S)-Malate:FAD oxidoreductase, irreversible, encoded by DH35_RS05520 or DH35_RS06615.
- L-malate + Ubiquinone-8 → Oxaloacetate + Ubiquinol-8 in the cytosol. Malate dehydrogenase (ubiquinone 8 as acceptor) (EC 1.1.5.4), encoded by 931438.3.203_40.peg.
- L-malate + Menaquinone 8 → Menaquinol 8 + Oxaloacetate in the cytosol. Malate dehydrogenase (menaquinone 8 as acceptor) (EC 1.1.5.4), encoded by 931438.3.203_40.peg.
- L-malate + Nicotinamide adenine dinucleotide → Carbon dioxide + Nicotinamide adenine dinucleotide - reduced + Pyruvate in the cytosol. malic enzyme (NAD) (EC 1.1.1.38), encoded by DH35_RS11045.
- Ubiquinone-8 + Succinate → Fumarate + Ubiquinol-8 in the cytosol. succinate dehydrogenase (irreversible) (EC 1.3.5.2), encoded by 931438.3.1833_32.peg or 931438.3.1834_27.peg or 931438.3.1835_28.peg.
- Menaquinone 8 + Succinate → Fumarate + Menaquinol 8 in the cytosol. succinate dehydrogenase (irreversible) (menaquinone8), encoded by 931438.3.1833_32.peg or 931438.3.1834_27.peg or 931438.3.1835_28.peg.
- ATP + Coenzyme A + Succinate ⇌ ADP + hydrogenphosphate + Succinyl-CoA in the cytosol. succinyl-CoA synthetase (ADP-forming) (EC 6.2.1.5), encoded by 931438.3.1932_21.peg or 931438.3.1933_20.peg.
- dihydrolipoamide + Succinyl-CoA → S-Succinyldihydrolipoamide + Coenzyme A in the cytosol. succinyl-CoA:enzyme N6-(dihydrolipoyl)lysine S-succinyltransferase, irreversible, encoded by 931438.3.2131_12.peg or 931438.3.2132_11.peg.